Cardiolipin Biosynthesis CL(a-15:0/17:0/a-17:0/i-22:0) (SMP0665046)

Organism: Rattus norvegicus
Category: Metabolite Pathway / Metabolic
Propagated by homology from SMP0224534

Description:
Cardiolipin (CL) is an important component of the inner mitochondrial membrane where it constitutes about 20% of the total lipid composition. It is essential for the optimal function of numerous enzymes that are involved in mitochondrial energy metabolism (Wikipedia). Cardiolipin biosynthesis occurs mainly in the mitochondria, but there also exists an alternative synthesis route for CDP-diacylglycerol that takes place in the endoplasmic reticulum. This second route may supplement this pathway. All membrane-localized enzymes are coloured dark green in the image. First, dihydroxyacetone phosphate (or glycerone phosphate) from glycolysis is used by the cytosolic enzyme glycerol-3-phosphate dehydrogenase [NAD(+)] to synthesize sn-glycerol 3-phosphate. Second, the mitochondrial outer membrane enzyme glycerol-3-phosphate acyltransferase esterifies an acyl-group to the sn-1 position of sn-glycerol 3-phosphate to form 1-acyl-sn-glycerol 3-phosphate (lysophosphatidic acid or LPA). Third, the enzyme 1-acyl-sn-glycerol-3-phosphate acyltransferase converts LPA into phosphatidic acid (PA or 1,2-diacyl-sn-glycerol 3-phosphate) by esterifying an acyl-group to the sn-2 position of the glycerol backbone. PA is then transferred to the inner mitochondrial membrane to continue cardiolipin synthesis. Fourth, magnesium-dependent phosphatidate cytidylyltransferase catalyzes the conversion of PA into CDP-diacylglycerol. Fifth, CDP-diacylglycerol--glycerol-3-phosphate 3-phosphatidyltransferase synthesizes phosphatidylglycerophosphate (PGP). Sixth, phosphatidylglycerophosphatase and protein-tyrosine phosphatase dephosphorylates PGP to form phosphatidylglycerol (PG). Last, cardiolipin synthase catalyzes the synthesis of cardiolipin by transferring a phosphatidyl group from a second CDP-diacylglycerol to PG. It requires a divalent metal cation cofactor.

References:
PMID 15057822, PMID 22673903, PMID 15489334, PMID 15632090